Pathway: Mismatch repair - Hymenobacter sp. APR13
KEGG pathway hym03430
Organism: Hymenobacter sp. APR13 (Prokaryotes > Bacteria > Bacteroidota > Hymenobacter)
Genes are placed on KEGG's reference pathway by orthology. The organism may not use every step.
Class: Genetic Information Processing > Replication and repair

DNA mismatch repair (MMR) is a highly conserved biological pathway that plays a key role in maintaining genomic stability. MMR corrects DNA mismatches generated during DNA replication, thereby preventing mutations from becoming permanent in dividing cells. MMR also suppresses homologous recombination and was recently shown to play a role in DNA damage signaling. Defects in MMR are associated with genome-wide instability, predisposition to certain types of cancer including HNPCC, resistance to certain chemotherapeutic agents, and abnormalities in meiosis and sterility in mammalian systems. The Escherichia coli MMR pathway has been extensively studied and is well characterized. In E. coli, the mismatch-activated MutS-MutL-ATP complex licenses MutH to incise the nearest unmethylated GATC sequence. UvrD and an exonuclease generate a gap. This gap is filled by pol III and DNA ligase. The GATC sites are then methylated by Dam. Several human MMR proteins have been identified based on their homology to E. coli MMR proteins. These include human homologs of MutS and MutL. Although E. coli MutS and MutL proteins are homodimers, human MutS and MutL homologs are heterodimers. The role of hemimethylated dGATC sites as a signal for strand discrimination is not conserved from E. coli to human. Human MMR is presumed to be nick-directed in vivo, and is thought to discriminate daughter and template strands using a strand-specific nick.

Genes
  N008_10630: hypothetical protein [K03555]
  N008_16175: hypothetical protein [K07456]
  N008_03760: hypothetical protein [K03572]
  N008_15530: hypothetical protein [K03657; EC 5.6.2.4]
  N008_19675: hypothetical protein [K03657; EC 5.6.2.4]
  N008_03345: hypothetical protein [K03601; EC 3.1.11.6]
  N008_03350: hypothetical protein [K03602; EC 3.1.11.6]
  N008_08080: hypothetical protein [K07462; EC 3.1.-.-]
  N008_05970: single-stranded DNA-binding protein [K03111]
  N008_12590: hypothetical protein [K02337; EC 2.7.7.7]
  N008_00420: DNA polymerase III subunit beta [K02338; EC 2.7.7.7]
  N008_04900: hypothetical protein [K02343; EC 2.7.7.7]
  N008_18245: hypothetical protein [K02340; EC 2.7.7.7]
  N008_12140: hypothetical protein [K02341; EC 2.7.7.7]
  N008_18460: hypothetical protein [K02342; EC 2.7.7.7]
  N008_18860: hypothetical protein [K01972; EC 6.5.1.2]
  N008_05765: hypothetical protein
